Cardiolipin Biosynthesis CL(16:1(9Z)/22:5(7Z,10Z,13Z,16Z,19Z)/18:1(11Z)/22:5(4Z,7Z,10Z,13Z,16Z)) (SMP0027857, PW028734)

Organism: Homo sapiens
Category: Metabolite Pathway / Metabolic

Summary
Cardiolipin (CL) is an important component of the inner mitochondrial membrane where it constitutes about 20% of the total lipid composition. It is essential for the optimal function of numerous enzymes that are involved in mitochondrial energy metabolism. (Wikipedia) Cardiolipin biosynthesis occurs mainly in the mitochondria, but there also exists an alternative synthesis route for CDP-diacylglycerol that takes place in the endoplasmic reticulum. This second route may supplement this pathway. All membrane-localized enzymes are coloured dark green in the image. First, dihydroxyacetone phosphate (or glycerone phosphate) from glycolysis is used by the cytosolic enzyme glycerol-3-phosphate dehydrogenase [NAD(+)] to synthesize sn-glycerol 3-phosphate. Second, the mitochondrial outer membrane enzyme glycerol-3-phosphate acyltransferase esterifies an acyl-group to the sn-1 position of sn-glycerol 3-phosphate to form 1-acyl-sn-glycerol 3-phosphate (lysophosphatidic acid or LPA). Third, the enzyme 1-acyl-sn-glycerol-3-phosphate acyltransferase converts LPA into phosphatidic acid (PA or 1,2-diacyl-sn-glycerol 3-phosphate) by esterifying an acyl-group to the sn-2 position of the glycerol backbone. PA is then transferred to the inner mitochondrial membrane to continue cardiolipin synthesis. Fourth, magnesium-dependent phosphatidate cytidylyltransferase catalyzes the conversion of PA into CDP-diacylglycerol. Fifth, CDP-diacylglycerol--glycerol-3-phosphate 3-phosphatidyltransferase synthesizes phosphatidylglycerophosphate (PGP). Sixth, phosphatidylglycerophosphatase and protein-tyrosine phosphatase dephosphorylates PGP to form phosphatidylglycerol (PG). Last, cardiolipin synthase catalyzes the synthesis of cardiolipin by transferring a phosphatidyl group from a second CDP-diacylglycerol to PG. It requires a divalent metal cation cofactor.

Reactions
1. NADH + Dihydroxyacetone phosphate + Hydrogen Ion => NAD + Glycerol 3-phosphate; enzyme: Glycerol-3-phosphate dehydrogenase [NAD(+)], cytoplasmic (GPD1)
2. Palmitoleyl-CoA + Glycerol 3-phosphate => Coenzyme A + LPA(16:1(9Z)/0:0); enzyme: Glycerol-3-phosphate acyltransferase 1, mitochondrial (GPAM)
3. Clupanodonoyl-CoA + LPA(16:1(9Z)/0:0) => Coenzyme A + PA(16:1(9Z)/22:5(7Z,10Z,13Z,16Z,19Z)); enzyme: 1-acyl-sn-glycerol-3-phosphate acyltransferase epsilon (AGPAT5)
4. PA(16:1(9Z)/22:5(7Z,10Z,13Z,16Z,19Z)) + Cytidine triphosphate => Pyrophosphate + CDP-DG(16:1(9Z)/22:5(7Z,10Z,13Z,16Z,19Z)); enzyme: Phosphatidate cytidylyltransferase 2 (CDS2); EC 2.7.7.41
5. Glycerol 3-phosphate + CDP-DG(16:1(9Z)/22:5(7Z,10Z,13Z,16Z,19Z)) => Cytidine monophosphate + PGP(16:1(9Z)/22:5(7Z,10Z,13Z,16Z,19Z)); enzyme: CDP-diacylglycerol--glycerol-3-phosphate 3-phosphatidyltransferase, mitochondrial (PGS1); EC 2.7.8.5
6. PGP(16:1(9Z)/22:5(7Z,10Z,13Z,16Z,19Z)) + Water => PG(16:1(9Z)/22:5(7Z,10Z,13Z,16Z,19Z)) + Phosphate; enzyme: Phosphatidylglycerophosphatase and protein-tyrosine phosphatase 1 (PTPMT1)
7. CDP-DG(18:1(11Z)/22:5(4Z,7Z,10Z,13Z,16Z)) + PG(16:1(9Z)/22:5(7Z,10Z,13Z,16Z,19Z)) => Cytidine monophosphate + CL(16:1(9Z)/22:5(7Z,10Z,13Z,16Z,19Z)/18:1(11Z)/22:5(4Z,7Z,10Z,13Z,16Z)); enzyme: Cardiolipin synthase (CRLS1)

Linked pathways
Glycolysis via Dihydroxyacetone phosphate

Proteins
Phosphatidate cytidylyltransferase 2 (CDS2, O95674); Cardiolipin synthase (CRLS1, Q9UJA2); CDP-diacylglycerol--glycerol-3-phosphate 3-phosphatidyltransferase, mitochondrial (PGS1, Q32NB8); Glycerol-3-phosphate acyltransferase 1, mitochondrial (GPAM, Q9HCL2); Glycerol-3-phosphate dehydrogenase [NAD(+)], cytoplasmic (GPD1, P21695); Phosphatidylglycerophosphatase and protein-tyrosine phosphatase 1 (PTPMT1, Q8WUK0); 1-acyl-sn-glycerol-3-phosphate acyltransferase epsilon (AGPAT5, Q9NUQ2)

Metabolites
CDP-DG(16:1(9Z)/22:5(7Z,10Z,13Z,16Z,19Z)); CDP-DG(18:1(11Z)/22:5(4Z,7Z,10Z,13Z,16Z)); CL(16:1(9Z)/22:5(7Z,10Z,13Z,16Z,19Z)/18:1(11Z)/22:5(4Z,7Z,10Z,13Z,16Z)); Clupanodonoyl-CoA; Coenzyme A; Cytidine monophosphate; Cytidine triphosphate; Dihydroxyacetone phosphate; Glycerol 3-phosphate; Hydrogen Ion; LPA(16:1(9Z)/0:0); NAD; NADH; PA(16:1(9Z)/22:5(7Z,10Z,13Z,16Z,19Z)); PG(16:1(9Z)/22:5(7Z,10Z,13Z,16Z,19Z)); PGP(16:1(9Z)/22:5(7Z,10Z,13Z,16Z,19Z)); Palmitoleyl-CoA; Phosphate; Pyrophosphate; Water

References
PMID 16678169, PMID 21173190, PMID 22409430, PMID 18238778, PMID 16460752, PMID 24549054, PMID 7772607, PMID 14702039, PMID 17974005